Drug metabolism in Staphylococcus aureus HI111
Subsystem of AGORA2 Staphylococcus aureus HI111, a genome-scale metabolic model of Staphylococcus aureus HI111, version 2.01. It holds 7 reactions and 4 genes.

1. 5-aminosalicylic acid acetylation (AC5ASAe)
   5-Aminosalicylic Acid (Mesalamine) [extracellular space] + Acetyl-CoA [cytosol] -> N-Acetyl-5-Aminosalicylic Acid [extracellular space] + Coenzyme A [cytosol]
   Genes: 1157002.3.2391_49.peg

2. Glycerone Phosphate Phosphohydrolase (Fostamatinib) (ALKP_R788e)
   O2 [extracellular space] + R788 (Fostamatinib) [extracellular space] -> Carbon dioxide [extracellular space] + proton [cytosol] + hydrogenphosphate [cytosol] + R406 [extracellular space]
   Genes: 1157002.3.2320.peg

3. Chloramphenicol Microbiota nitroreduction (CAP_NR)
   Chloramphenicol + proton + Nicotinamide adenine dinucleotide phosphate - reduced <-> Water + Nicotinamide adenine dinucleotide phosphate + Nitrosochloramphenicol  (cytosol)
   Genes: 1157002.3.2214.peg

4. Clonazepam Microbiota nitroreduction (CZP_NR)
   Clonazepam + 3 proton + 3 Nicotinamide adenine dinucleotide phosphate - reduced <-> 7-Aminoclonazepam + 2 Water + 3 Nicotinamide adenine dinucleotide phosphate  (cytosol)
   Genes: 1157002.3.2214.peg

5. Cytidine Deaminase (Gemcitabine) (DFDCYTDD)
   Gemcitabine + Water + proton -> 2,2-Difluorodeoxyuridine + Ammonium  (cytosol)
   Genes: 1157002.3.1282.peg

6. 5-aminosalicylic acid acetylation (ISNZDAe)
   Acetyl-CoA [cytosol] + Isoniazid [extracellular space] <-> N-Acetylisoniazid [extracellular space] + Coenzyme A [cytosol]
   Genes: 1157002.3.2391_49.peg

7. Nitrazepam Microbiota nitroreduction (NZP_NR)
   3 proton + 3 Nicotinamide adenine dinucleotide phosphate - reduced + Nitrazepam, Benzalin, Neozepam <-> 7-Amino Nitrozepam + 2 Water + 3 Nicotinamide adenine dinucleotide phosphate  (cytosol)
   Genes: 1157002.3.2214.peg

Genes: 1157002.3.2391_49.peg, 1157002.3.2320.peg, 1157002.3.2214.peg, 1157002.3.1282.peg